Organism: Homo sapiens
Category: Metabolic

Reactions:
1. NADH + Dihydroxyacetone phosphate + Hydrogen Ion => NAD + Glycerol 3-phosphate; enzyme: Glycerol-3-phosphate dehydrogenase [NAD(+)], cytoplasmic (GPD1)
2. Eicosanoyl-CoA + Glycerol 3-phosphate => Coenzyme A + LPA(20:0/0:0); enzyme: Glycerol-3-phosphate acyltransferase 1, mitochondrial (GPAM)
3. LPA(20:0/0:0) + Anteisoheneicosanoyl-CoA => Coenzyme A + PA(20:0/a-21:0); enzyme: 1-acyl-sn-glycerol-3-phosphate acyltransferase alpha (AGPAT1)
4. Water + PA(20:0/a-21:0) => DG(20:0/a-21:0/0:0) + Phosphate; enzyme: Phosphatidate phosphatase LPIN1 (LPIN1)
5. Isohexadecanoyl-CoA + DG(20:0/a-21:0/0:0) => Coenzyme A + TG(20:0/a-21:0/i-16:0); enzyme: Diacylglycerol O-acyltransferase 1 (DGAT1)

Linked pathways:
Glycolysis via Dihydroxyacetone phosphate

Proteins:
Glycerol-3-phosphate acyltransferase 1, mitochondrial (GPAM, Q9HCL2); Glycerol-3-phosphate dehydrogenase [NAD(+)], cytoplasmic (GPD1, P21695); 1-acyl-sn-glycerol-3-phosphate acyltransferase alpha (AGPAT1, Q99943); Diacylglycerol O-acyltransferase 1 (DGAT1, O75907); Phosphatidate phosphatase LPIN1 (LPIN1, Q14693)

Metabolites:
Anteisoheneicosanoyl-CoA; Coenzyme A; DG(20:0/a-21:0/0:0); Dihydroxyacetone phosphate; Eicosanoyl-CoA; Glycerol 3-phosphate; Hydrogen Ion; Isohexadecanoyl-CoA; LPA(20:0/0:0); NAD; NADH; PA(20:0/a-21:0); Phosphate; TG(20:0/a-21:0/i-16:0); Water

Description:
A triglyceride (TG, triacylglycerol, TAG, or triacylglyceride) is an ester derived from glycerol and three fatty acids. Triglycerides are the main constituents of body fat in humans and other animals, as well as vegetable fat. They are also present in the blood to enable the bidirectional transference of adipose fat and blood glucose from the liver, and are a major component of human skin oils. (Wikipedia) De novo biosynthesis of triglycerides is also known as the phosphatidic acid pathway, and it is mainly associated with the liver and adipose tissue. All membrane-localized enzymes are coloured dark green in the image. First, dihydroxyacetone phosphate (or glycerone phosphate) from glycolysis is used by the cytosolic enzyme glycerol-3-phosphate dehydrogenase [NAD(+)] to synthesize sn-glycerol 3-phosphate. Second, the mitochondrial outer membrane enzyme glycerol-3-phosphate acyltransferase esterifies an acyl-group to the sn-1 position of sn-glycerol 3-phosphate to form 1-acyl-sn-glycerol 3-phosphate (lysophosphatidic acid or LPA). The next three steps are localized to the endoplasmic reticulum membrane. The enzyme 1-acyl-sn-glycerol-3-phosphate acyltransferase converts LPA into phosphatidic acid (1,2-diacyl-sn-glycerol 3-phosphate) by esterifying an acyl-group to the sn-2 position of the glycerol backbone. Next, magnesium-dependent phosphatidate phosphatase catalyzes the conversion of phosphatidic acid into diacylglycerol. Last, the enzyme diacylglycerol O-acyltransferase synthesizes triacylglycerol from diacylglycerol and a fatty acyl-CoA.

References:
PMID 18238778, PMID 21873652, PMID 16214399, PMID 8944226, PMID 24549054, PMID 7772607, PMID 14702039, PMID 17974005

Pathway: De Novo Triacylglycerol Biosynthesis TG(20:0/a-21:0/i-16:0) (SMP0034033, PW034935)